One subsystem of B_bin.2 (SizheQiu/OralMicroIX), a genome-scale metabolic model of an organism or community that the file does not name: 3 reactions and 2 genes.
The model file names no subsystems; reactions are grouped by the subsystem or pathway that their identifiers have in BiGG, VMH, KEGG or MetaCyc, so a group may be only a fragment of its pathway.

reaction | equation | compartment | EC | gene rule | PMID
Formimidoyltransferase cyclodeaminase | N-Formimidoyl-L-glutamate + 5,6,7,8-Tetrahydrofolate → 5-Formiminotetrahydrofolate + L-Glutamate | cytosol | 2.1.2.5, 4.3.1.4 | k141_2484727_length_29954_cov_9_9571_10 | -
N-Formyl-L-glutamate amidohydrolase | N-Formyl-L-glutamate + H2O → Formate + L-Glutamate + H+ | cytosol | 3.5.1.68 | - | -
Phosphoribosylpyrophosphate synthetase | ATP + Alpha-D-Ribose 5-phosphate ⇌ AMP + H+ + 5-Phospho-alpha-D-ribose 1-diphosphate | cytosol | 2.7.6.1 | k141_3322666_length_14773_cov_9_0000_4 | -

Subsystem: Histidine metabolism